Cardiolipin Biosynthesis CL(18:2(9Z,11Z)/18:2(9Z,11Z)/16:1(9Z)/20:4(5Z,8Z,11Z,14Z)) (SMP0216529, PW218222)

Organism: Homo sapiens
Category: Metabolic

Description:
Cardiolipin (CL) is an important component of the inner mitochondrial membrane where it constitutes about 20% of the total lipid composition. It is essential for the optimal function of numerous enzymes that are involved in mitochondrial energy metabolism (Wikipedia). Cardiolipin biosynthesis occurs mainly in the mitochondria, but there also exists an alternative synthesis route for CDP-diacylglycerol that takes place in the endoplasmic reticulum. This second route may supplement this pathway. All membrane-localized enzymes are coloured dark green in the image. First, dihydroxyacetone phosphate (or glycerone phosphate) from glycolysis is used by the cytosolic enzyme glycerol-3-phosphate dehydrogenase [NAD(+)] to synthesize sn-glycerol 3-phosphate. Second, the mitochondrial outer membrane enzyme glycerol-3-phosphate acyltransferase esterifies an acyl-group to the sn-1 position of sn-glycerol 3-phosphate to form 1-acyl-sn-glycerol 3-phosphate (lysophosphatidic acid or LPA). Third, the enzyme 1-acyl-sn-glycerol-3-phosphate acyltransferase converts LPA into phosphatidic acid (PA or 1,2-diacyl-sn-glycerol 3-phosphate) by esterifying an acyl-group to the sn-2 position of the glycerol backbone. PA is then transferred to the inner mitochondrial membrane to continue cardiolipin synthesis. Fourth, magnesium-dependent phosphatidate cytidylyltransferase catalyzes the conversion of PA into CDP-diacylglycerol. Fifth, CDP-diacylglycerol--glycerol-3-phosphate 3-phosphatidyltransferase synthesizes phosphatidylglycerophosphate (PGP). Sixth, phosphatidylglycerophosphatase and protein-tyrosine phosphatase dephosphorylates PGP to form phosphatidylglycerol (PG). Last, cardiolipin synthase catalyzes the synthesis of cardiolipin by transferring a phosphatidyl group from a second CDP-diacylglycerol to PG. It requires a divalent metal cation cofactor.

Proteins:
Glycerol-3-phosphate dehydrogenase [NAD(+)], cytoplasmic (GPD1, P21695); 1-Acyl-sn-glycerol-3-phosphate acyltransferase epsilon (AGPAT5, Q9NUQ2); Phosphatidate cytidylyltransferase 2 (CDS2, O95674); CDP-diacylglycerol--glycerol-3-phosphate 3-phosphatidyltransferase, mitochondrial (PGS1, Q32NB8); Phosphatidylglycerophosphatase and protein-tyrosine phosphatase 1 (PTPMT1, Q8WUK0); Cardiolipin synthase (CRLS1, Q9UJA2); Glycerol-3-phosphate acyltransferase

Genes in the diagram:
GPAM

Metabolites:
(9Z,11Z)-Octadecadienoyl-CoA; CDP-DG(16:1(9Z)/20:4(5Z,8Z,11Z,14Z)); CDP-DG(18:2(9Z,11Z)/18:2(9Z,11Z)); Coenzyme A; Cytidine monophosphate; Cytidine triphosphate; Dihydroxyacetone phosphate; Glycerol 3-phosphate; Hydrogen Ion; NAD; NADH; PG(16:0/16:0); Phosphate; Pyrophosphate; Water

Reactions among these elements:
1. Dihydroxyacetone phosphate + NADH => Glycerol 3-phosphate + NAD; enzyme: Glycerol-3-phosphate dehydrogenase [NAD(+)], cytoplasmic (GPD1)

References:
PMID 16678169, PMID 21173190, PMID 22409430, PMID 18238778, PMID 16460752, PMID 24549054, PMID 7772607, PMID 14702039, PMID 17974005